A KEGG organism pathway
Organism: Rhodopseudomonas palustris TIE-1 (Prokaryotes > Bacteria > Alphaproteobacteria > Rhodopseudomonas)
Genes are placed on KEGG's reference pathway by orthology. The organism may not use every step.

Reactions:
* L-Tyrosine <=> 3-(4-Hydroxyphenyl)pyruvate. L-Tyrosine + 2-Oxoglutarate <=> 3-(4-Hydroxyphenyl)pyruvate + L-Glutamate (R00734, EC 2.6.1.1, 2.6.1.9). Catalysed by aspartate aminotransferase: Rpal_4809; histidinol-phosphate aminotransferase: Rpal_4927.
* Prephenate => 3-(4-Hydroxyphenyl)pyruvate. Prephenate + NAD+ <=> 3-(4-Hydroxyphenyl)pyruvate + CO2 + NADH + H+ (R01728, EC 1.3.1.12). Catalysed by cyclohexadieny/prephenate dehydrogenase: Rpal_4928.

The pathway described above: Novobiocin biosynthesis - Rhodopseudomonas palustris TIE-1
KEGG pathway rpt00401
Class: Metabolism > Biosynthesis of other secondary metabolites
